Oxidative Phosphorylation in Limosilactobacillus reuteri
Subsystem of Lreu_LTH2584 (Lactobacillus_reuteri_MM41A_GEM), a genome-scale metabolic model of Limosilactobacillus reuteri. It holds 8 reactions and 15 genes.
The model file names no subsystems; reactions are grouped by the subsystem or pathway that their identifiers have in BiGG, VMH, KEGG or MetaCyc, so a group may be only a fragment of its pathway.

1. L-Lactate dehydrogenase (ubiquinone) (L_LACD2), EC 1.1.2.3
   L-Lactate + Ubiquinone-8 -> Pyruvate + Ubiquinol-8  (cytosol)
   Genes: (LR3_RS08975 and b0308_missing and b0307_missing) or b3605_missing

2. L-Lactate dehydrogenase (menaquinone) (L_LACD3), EC 1.1.2.3
   L-Lactate + Menaquinone 8 -> Menaquinol 8 + Pyruvate  (cytosol)
   Genes: (b0308_missing and LR3_RS08975 and b0307_missing) or b3605_missing

3. NADH dehydrogenase (menaquinone-8 & 0 protons) (NADH10)
   H+ + Menaquinone 8 + NADH -> Menaquinol 8 + NAD+  (cytosol)
   Genes: b0046_missing or LR3_RS00120 or b3713_missing or b1004_missing

4. NADH dehydrogenase (ubiquinone-8 ) (NADH5)
   H+ + NADH + Ubiquinone-8 -> NAD+ + Ubiquinol-8  (cytosol)
   Genes: b3713_missing or LR3_RS00120 or b0046_missing or b1004_missing

5. NADH dehydrogenase (demethylmenaquinone-8 & 0 protons) (NADH9)
   2-Demethylmenaquinone 8 + H+ + NADH -> 2-Demethylmenaquinol 8 + NAD+  (cytosol)
   Genes: b0046_missing or LR3_RS00120 or b1004_missing or b3713_missing

6. Polyphosphate kinase (PPK)
   ATP + Phosphate -> ADP + Diphosphate  (cytosol)
   Genes: LR3_RS08790

7. Polyphosphate kinase (PPK2)
   ATP + Diphosphate -> ADP + Inorganic triphosphate  (cytosol)
   Genes: LR3_RS08790

8. Thioredoxin reductase (NADPH) (TRDR), EC 1.6.4.5, 1.8.1.9
   H+ + NADPH + Oxidized thioredoxin -> NADP+ + Reduced thioredoxin  (cytosol)
   Genes: ((LR3_RS08980 or LR3_RS05665) or ((LR3_RS08980 and b3781_missing) or (b2582_missing and LR3_RS08980))) or (LR3_RS06710 or LR3_RS07380 or LR3_RS08980)

Genes: LR3_RS08975, b0308_missing, b0307_missing, b3605_missing, b0046_missing, LR3_RS00120, b3713_missing, b1004_missing, LR3_RS08790, LR3_RS08980, LR3_RS05665, b3781_missing, b2582_missing, LR3_RS06710, LR3_RS07380